One subsystem of KBase model GCF_000300235.2, a genome-scale metabolic model of Thalassospira xiamenensis M-5 = DSM 17429: 3 reactions and 3 genes.
The model file names no subsystems; reactions are grouped by the subsystem or pathway that their identifiers have in BiGG, VMH, KEGG or MetaCyc, so a group may be only a fragment of its pathway.

reaction | equation | compartment | EC | gene rule | PMID
ATP:D-fructose-6-phosphate 1-phosphotransferase | ATP + D-fructose-6-phosphate ⇌ ADP + H+ + D-fructose-1,6-bisphosphate | cytosol | 2.7.1.11 | TH3_RS14840 | -
D-Fructose-1,6-bisphosphate 1-phosphohydrolase | H2O + D-fructose-1,6-bisphosphate → Phosphate + D-fructose-6-phosphate | cytosol | 3.1.3.11 | glpX | -
D-fructose-1,6-bisphosphate D-glyceraldehyde-3-phosphate-lyase (glycerone-phosphate-forming) | D-fructose-1,6-bisphosphate ⇌ Glycerone-phosphate + Glyceraldehyde3-phosphate | cytosol | 4.1.2.13 | fbaA | -

Subsystem: Methane metabolism